# Polyketide sugar unit biosynthesis - Bacillus sp. E25
KEGG pathway baez00523
Organism: Bacillus sp. E25 (Prokaryotes > Bacteria > Bacilli > Bacillus)
The steps and any description are KEGG's general ones. This genome's genes are matched to them by orthology.
Class: Metabolism > Metabolism of terpenoids and polyketides

[dTDP-L-Rha biosynthesis, Glc-1P => dTDP-L-Rha (module M00793, complete in this genome)]
1. D-Glucose 1-phosphate => dTDP-glucose. dTTP + D-Glucose 1-phosphate <=> Diphosphate + dTDP-glucose (R02328, EC 2.7.7.24). Catalysed by glucose-1-phosphate thymidylyltransferase: DPQ26_06570, rfbA (DPQ26_18435).
2. dTDP-glucose => dTDP-4-oxo-6-deoxy-D-glucose. dTDP-glucose <=> dTDP-4-oxo-6-deoxy-D-glucose + H2O (R06513, EC 4.2.1.46). Catalysed by dTDP-glucose 4,6-dehydratase: rfbB (DPQ26_06580), rfbB (DPQ26_18425).
3. dTDP-4-oxo-6-deoxy-D-glucose <=> dTDP-4-dehydro-beta-L-rhamnose (R06514, EC 5.1.3.13). Catalysed by dTDP-4-dehydrorhamnose 3,5-epimerase: rfbC (DPQ26_06575), rfbC (DPQ26_18430).
4. dTDP-4-dehydro-beta-L-rhamnose => dTDP-L-rhamnose. dTDP-L-rhamnose + NADP+ <=> dTDP-4-dehydro-beta-L-rhamnose + NADPH + H+ (R02777, EC 1.1.1.133). Catalysed by dTDP-4-dehydrorhamnose reductase: rfbD (DPQ26_06585), rfbD (DPQ26_18420).

[Modules complete in this genome]
dTDP-L-Rha biosynthesis, Glc-1P => dTDP-L-Rha (M00793)
